One subsystem of SRR9221974.asm1 (Gibbons-Lab/2021_microbiome_course_data), a genome-scale metabolic model of an organism or community that the file does not name: 19 reactions and 10 genes.
The model file names no subsystems; reactions are grouped by the subsystem or pathway that their identifiers have in BiGG, VMH, KEGG or MetaCyc, so a group may be only a fragment of its pathway.

1. GABA transport via ABC system  periplasm
   4-Aminobutanoate [periplasm] + ATP [cytosol] + H2O [cytosol] -> 4-Aminobutanoate [cytosol] + ADP [cytosol] + H+ [cytosol] + Phosphate [cytosol]
   Genes: k79_129_23 and k79_68_30

2. L Alaninylglutamate  LalaLglu  transport via ABC system  periplasm
   L-alanine-L-glutamate [periplasm] + ATP [cytosol] + H2O [cytosol] -> L-alanine-L-glutamate [cytosol] + ADP [cytosol] + H+ [cytosol] + Phosphate [cytosol]
   Genes: (k79_123_18 and k79_123_19 and k79_123_20 and k79_123_21) or (k79_114_59 and k79_123_18 and k79_123_19 and k79_123_20 and k79_123_21) or (k79_123_18 and k79_123_19 and k79_123_20 and k79_123_21 and k79_39_21)

3. L Alaninylhistidine  Ala His  transport via ABC system  periplasm
   L alaninylhistidine [periplasm] + ATP [cytosol] + H2O [cytosol] -> ADP [cytosol] + L alaninylhistidine [cytosol] + H+ [cytosol] + Phosphate [cytosol]
   Genes: (k79_123_18 and k79_123_19 and k79_123_20 and k79_123_21) or (k79_114_59 and k79_123_18 and k79_123_19 and k79_123_20 and k79_123_21) or (k79_123_18 and k79_123_19 and k79_123_20 and k79_123_21 and k79_39_21)

4. L Alaninylleucine  Ala Leu  transport via ABC system  periplasm
   L alaninylleucine [periplasm] + ATP [cytosol] + H2O [cytosol] -> ADP [cytosol] + L alaninylleucine [cytosol] + H+ [cytosol] + Phosphate [cytosol]
   Genes: (k79_123_18 and k79_123_19 and k79_123_20 and k79_123_21) or (k79_114_59 and k79_123_18 and k79_123_19 and k79_123_20 and k79_123_21) or (k79_123_18 and k79_123_19 and k79_123_20 and k79_123_21 and k79_39_21)

5. L Alaninylthreonine  Ala thr  transport via ABC system  periplasm
   L alaninylthreonine [periplasm] + ATP [cytosol] + H2O [cytosol] -> ADP [cytosol] + L alaninylthreonine [cytosol] + H+ [cytosol] + Phosphate [cytosol]
   Genes: (k79_123_18 and k79_123_19 and k79_123_20 and k79_123_21) or (k79_114_59 and k79_123_18 and k79_123_19 and k79_123_20 and k79_123_21) or (k79_123_18 and k79_123_19 and k79_123_20 and k79_123_21 and k79_39_21)

6. L Alaninyltryptophan  Ala Trp  transport via ABC system  periplasm
   L alaninyltryptophan [periplasm] + ATP [cytosol] + H2O [cytosol] -> ADP [cytosol] + L alaninyltryptophan [cytosol] + H+ [cytosol] + Phosphate [cytosol]
   Genes: (k79_123_18 and k79_123_19 and k79_123_20 and k79_123_21) or (k79_114_59 and k79_123_18 and k79_123_19 and k79_123_20 and k79_123_21) or (k79_123_18 and k79_123_19 and k79_123_20 and k79_123_21 and k79_39_21)

7. Carnosine transport via ABC system  periplasm
   ATP [cytosol] + L-Carnosine [periplasm] + H2O [cytosol] -> ADP [cytosol] + L-Carnosine [cytosol] + H+ [cytosol] + Phosphate [cytosol]
   Genes: (k79_123_18 and k79_123_19 and k79_123_20 and k79_123_21) or (k79_114_59 and k79_123_18 and k79_123_19 and k79_123_20 and k79_123_21) or (k79_123_18 and k79_123_19 and k79_123_20 and k79_123_21 and k79_39_21)

8. L Glycinylglutamine  Gly Gln  transport via ABC system  periplasm
   ATP [cytosol] + L glycinylglutamine [periplasm] + H2O [cytosol] -> ADP [cytosol] + L glycinylglutamine [cytosol] + H+ [cytosol] + Phosphate [cytosol]
   Genes: (k79_123_18 and k79_123_19 and k79_123_20 and k79_123_21) or (k79_114_59 and k79_123_18 and k79_123_19 and k79_123_20 and k79_123_21) or (k79_123_18 and k79_123_19 and k79_123_20 and k79_123_21 and k79_39_21)

9. L Glycinylglutamate  Gly Glu  transport via ABC system  periplasm
   ATP [cytosol] + L glycinylglutamate [periplasm] + H2O [cytosol] -> ADP [cytosol] + L glycinylglutamate [cytosol] + H+ [cytosol] + Phosphate [cytosol]
   Genes: (k79_123_18 and k79_123_19 and k79_123_20 and k79_123_21) or (k79_114_59 and k79_123_18 and k79_123_19 and k79_123_20 and k79_123_21) or (k79_123_18 and k79_123_19 and k79_123_20 and k79_123_21 and k79_39_21)

10. L Glycinilglycine  Gly Gly  transport via ABC system  periplasm
   ATP [cytosol] + Glycylglycine [periplasm] + H2O [cytosol] -> ADP [cytosol] + Glycylglycine [cytosol] + H+ [cytosol] + Phosphate [cytosol]
   Genes: (k79_123_18 and k79_123_19 and k79_123_20 and k79_123_21) or (k79_114_59 and k79_123_18 and k79_123_19 and k79_123_20 and k79_123_21) or (k79_123_18 and k79_123_19 and k79_123_20 and k79_123_21 and k79_39_21)

11. L Glycinylmethionine  Gly Met  transport via ABC system  periplasm
   ATP [cytosol] + L Glycinylmethionine [periplasm] + H2O [cytosol] -> ADP [cytosol] + L Glycinylmethionine [cytosol] + H+ [cytosol] + Phosphate [cytosol]
   Genes: (k79_123_18 and k79_123_19 and k79_123_20 and k79_123_21) or (k79_114_59 and k79_123_18 and k79_123_19 and k79_123_20 and k79_123_21) or (k79_123_18 and k79_123_19 and k79_123_20 and k79_123_21 and k79_39_21)

12. L Glycinilphenylalanin  Gly Phe  transport via ABC system  periplasm
   ATP [cytosol] + Glycylphenylalanine [periplasm] + H2O [cytosol] -> ADP [cytosol] + Glycylphenylalanine [cytosol] + H+ [cytosol] + Phosphate [cytosol]
   Genes: (k79_123_18 and k79_123_19 and k79_123_20 and k79_123_21) or (k79_114_59 and k79_123_18 and k79_123_19 and k79_123_20 and k79_123_21) or (k79_123_18 and k79_123_19 and k79_123_20 and k79_123_21 and k79_39_21)

13. L Glycinylserine  Gly Ser  transport via ABC system  periplasm
   ATP [cytosol] + L glycinylserine [periplasm] + H2O [cytosol] -> ADP [cytosol] + L glycinylserine [cytosol] + H+ [cytosol] + Phosphate [cytosol]
   Genes: (k79_123_18 and k79_123_19 and k79_123_20 and k79_123_21) or (k79_114_59 and k79_123_18 and k79_123_19 and k79_123_20 and k79_123_21) or (k79_123_18 and k79_123_19 and k79_123_20 and k79_123_21 and k79_39_21)

14. L Histidinylglycine  His Gly  transport via ABC system  periplasm
   ATP [cytosol] + H2O [cytosol] + L histidinylglycine [periplasm] -> ADP [cytosol] + H+ [cytosol] + L histidinylglycine [cytosol] + Phosphate [cytosol]
   Genes: (k79_123_18 and k79_123_19 and k79_123_20 and k79_123_21) or (k79_114_59 and k79_123_18 and k79_123_19 and k79_123_20 and k79_123_21) or (k79_123_18 and k79_123_19 and k79_123_20 and k79_123_21 and k79_39_21)

15. L Histidinylhistidine  His His  transport via ABC system  periplasm
   ATP [cytosol] + H2O [cytosol] + L histidinylhistidine [periplasm] -> ADP [cytosol] + H+ [cytosol] + L histidinylhistidine [cytosol] + Phosphate [cytosol]
   Genes: (k79_123_18 and k79_123_19 and k79_123_20 and k79_123_21) or (k79_114_59 and k79_123_18 and k79_123_19 and k79_123_20 and k79_123_21) or (k79_123_18 and k79_123_19 and k79_123_20 and k79_123_21 and k79_39_21)

16. L leucylleucine  leuleu  transport via ABC system  periplasm
   ATP [cytosol] + H2O [cytosol] + Leucylleucine [periplasm] -> ADP [cytosol] + H+ [cytosol] + Leucylleucine [cytosol] + Phosphate [cytosol]
   Genes: (k79_123_18 and k79_123_19 and k79_123_20 and k79_123_21) or (k79_114_59 and k79_123_18 and k79_123_19 and k79_123_20 and k79_123_21) or (k79_123_18 and k79_123_19 and k79_123_20 and k79_123_21 and k79_39_21)

17. Phenylacetaldehyde transport via ABC system  periplasm
   ATP [cytosol] + H2O [cytosol] + Phenylacetaldehyde [periplasm] -> ADP [cytosol] + H+ [cytosol] + Phenylacetaldehyde [cytosol] + Phosphate [cytosol]
   Genes: k79_39_2

18. Phenyl ethylamine transport via ABC system  periplasm
   ATP [cytosol] + H2O [cytosol] + Phenethylamine [periplasm] -> ADP [cytosol] + H+ [cytosol] + Phenethylamine [cytosol] + Phosphate [cytosol]
   Genes: k79_39_2

19. Urea transport via ABC system (periplasm)
   ATP [cytosol] + H2O [cytosol] + Urea [periplasm] -> ADP [cytosol] + H+ [cytosol] + Phosphate [cytosol] + Urea [cytosol]
   Genes: k79_35_157

Subsystem: Transport, ABC system